Pathway: Metabolic pathways - Capnocytophaga sp. H2931 (part 4 of 5)
KEGG pathway capq01100
Organism: Capnocytophaga sp. H2931 (Prokaryotes > Bacteria > Bacteroidota > Capnocytophaga)
Projected from a reference pathway through KEGG orthologs, so not all of it need apply to this organism.

Further reactions
  7,8-Dihydroneopterin 3'-triphosphate <=> 6-Pyruvoyltetrahydropterin. 7,8-Dihydroneopterin 3'-triphosphate <=> 6-Pyruvoyltetrahydropterin + Triphosphate (R04286, EC 4.2.3.12). Catalysed by 6-pyruvoyltetrahydropterin/6-carboxytetrahydropterin synthase: CGC52_07035.
  UDP-N-acetyl-alpha-D-glucosamine <=> UDP-N-acetyl-3-(1-carboxyvinyl)-D-glucosamine. Phosphoenolpyruvate + UDP-N-acetyl-alpha-D-glucosamine <=> UDP-N-acetyl-3-(1-carboxyvinyl)-D-glucosamine + Orthophosphate (R00660, EC 2.5.1.7). Catalysed by UDP-N-acetylglucosamine 1-carboxyvinyltransferase: murA (CGC52_00825).
  UDP-N-acetyl-3-(1-carboxyvinyl)-D-glucosamine <=> UDP-N-acetylmuramate. UDP-N-acetylmuramate + NAD+ <=> UDP-N-acetyl-3-(1-carboxyvinyl)-D-glucosamine + NADH + H+ (R03191, EC 1.3.1.98). Catalysed by UDP-N-acetylmuramate dehydrogenase: CGC52_01340.
  UDP-N-acetyl-3-(1-carboxyvinyl)-D-glucosamine <=> UDP-N-acetylmuramate. UDP-N-acetylmuramate + NADP+ <=> UDP-N-acetyl-3-(1-carboxyvinyl)-D-glucosamine + NADPH + H+ (R03192, EC 1.3.1.98). Catalysed by UDP-N-acetylmuramate dehydrogenase: CGC52_01340.
  Ammonia <=> L-Glutamine. ATP + L-Glutamate + Ammonia <=> ADP + Orthophosphate + L-Glutamine (R00253, EC 6.3.1.2). Catalysed by glutamine synthetase: CGC52_06505.
  Chorismate <=> Anthranilate. Chorismate + Ammonia <=> Anthranilate + Pyruvate + H2O (R00985, EC 4.1.3.27). Catalysed by anthranilate synthase component II: CGC52_08550.
  Chorismate <=> Anthranilate. Chorismate + L-Glutamine <=> Anthranilate + Pyruvate + L-Glutamate (R00986, EC 4.1.3.27). Catalysed by anthranilate synthase component II: CGC52_08550.
  Indoleglycerol phosphate <=> L-Tryptophan. L-Serine + Indoleglycerol phosphate <=> L-Tryptophan + D-Glyceraldehyde 3-phosphate + H2O (R02722, EC 4.2.1.20). Catalysed by tryptophan synthase beta chain: trpB.
  (2R)-3-Sulfolactate <=> 3-Sulfopyruvate. (2R)-3-Sulfolactate + NAD+ <=> 3-Sulfopyruvate + NADH + H+ (R07136, EC 1.1.1.37). Catalysed by malate dehydrogenase: mdh.
  (GalNAc)2 (GlcA)1 (S)1 <=> DWA-2. G13043 + H2O <=> DWA-2 + N-Acetylgalactosamine (R07824, EC 3.2.1.35). Catalysed by hyaluronoglucosaminidase: CGC52_00045.
  1-Dephospho-KDO2-lipid A <=> 1-PEtN-KDO2-lipid A. Phosphatidylethanolamine + 1-Dephospho-KDO2-lipid A <=> Diacylglycerol + 1-PEtN-KDO2-lipid A (R12202, EC 2.7.8.43). Catalysed by lipid A ethanolaminephosphotransferase: CGC52_11020.
  L-Serine <=> Pyruvate. L-Serine <=> Pyruvate + Ammonia (R00220, EC 4.3.1.17, 4.3.1.19). Catalysed by L-serine dehydratase: CGC52_00870; threonine dehydratase: CGC52_01300.
  8-Amino-7-(carboxyamino)nonanoate <=> Dethiobiotin. 8-Amino-7-(carboxyamino)nonanoate + ATP <=> Dethiobiotin + ADP + Orthophosphate (R12934, EC 6.3.3.3). Catalysed by dethiobiotin synthetase: bioD.
  UDP-2-acetamido-2-deoxy-alpha-D-ribo-hex-3-uluronate <=> UDP-2-acetamido-3-amino-2,3-dideoxy-alpha-D-glucuronate. UDP-2-acetamido-2-deoxy-alpha-D-ribo-hex-3-uluronate + L-Glutamate <=> UDP-2-acetamido-3-amino-2,3-dideoxy-alpha-D-glucuronate + 2-Oxoglutarate (R10141, EC 2.6.1.98). Catalysed by UDP-2-acetamido-2-deoxy-ribo-hexuluronate aminotransferase: CGC52_04275.
  Decaprenol phosphate + UDP-N-acetyl-D-glucosamine <=> GlcNAc-pyrophosphoryldecaprenol. UDP-N-acetyl-D-glucosamine + Decaprenol phosphate <=> UMP + GlcNAc-pyrophosphoryldecaprenol (R12075, EC 2.7.8.35). Catalysed by UDP-GlcNAc:undecaprenyl-phosphate/decaprenyl-phosphate GlcNAc-1-phosphate transferase: CGC52_05120.
  (S)-Malate <=> Pyruvate + CO2. (S)-Malate + NADP+ <=> Pyruvate + CO2 + NADPH + H+ (R00216, EC 1.1.1.40). Catalysed by malate dehydrogenase (oxaloacetate-decarboxylating)(NADP+): CGC52_07025.
  Sulfate <=> Adenylyl sulfate. ATP + Sulfate <=> Diphosphate + Adenylyl sulfate (R00529, EC 2.7.7.4). Catalysed by sulfate adenylyltransferase subunit 1: CGC52_02715; sulfate adenylyltransferase subunit 2: CGC52_02145.
  3'-Phosphoadenylyl sulfate <=> Sulfite. Thioredoxin + 3'-Phosphoadenylyl sulfate <=> Thioredoxin disulfide + Sulfite + Adenosine 3',5'-bisphosphate (R02021, EC 1.8.4.8). Catalysed by phosphoadenosine phosphosulfate reductase: CGC52_02150.
  Sulfite <=> Hydrogen sulfide. Hydrogen sulfide + 3 NADP+ + 3 H2O <=> Sulfite + 3 NADPH + 3 H+ (R00858, EC 1.8.1.2). Catalysed by sulfite reductase (NADPH) flavoprotein alpha-component: CGC52_09600.
  1-Acyl-sn-glycerol 3-phosphate <=> Phosphatidate. Phosphatidate + CoA <=> 1-Acyl-sn-glycerol 3-phosphate + Acyl-CoA (R02241, EC 2.3.1.51). Catalysed by 1-acyl-sn-glycerol-3-phosphate acyltransferase: CGC52_07520, CGC52_08870.
  L-Ornithine <=> L-Glutamate 5-semialdehyde. L-Ornithine + 2-Oxoglutarate <=> L-Glutamate 5-semialdehyde + L-Glutamate (R00667, EC 2.6.1.13). Catalysed by ornithine--oxo-acid transaminase: rocD (CGC52_06295).
  1,6-Anhydro-N-acetyl-beta-muramate <=> N-Acetylmuramic acid 6-phosphate. ATP + 1,6-Anhydro-N-acetyl-beta-muramate + H2O <=> ADP + N-Acetylmuramic acid 6-phosphate (R12755, EC 2.7.1.170). Catalysed by anhydro-N-acetylmuramic acid kinase: CGC52_00490.
  Succinate semialdehyde <=> Succinate. Succinate semialdehyde + NAD+ + H2O <=> Succinate + NADH + H+ (R00713, EC 1.2.1.16). Catalysed by succinate-semialdehyde dehydrogenase / glutarate-semialdehyde dehydrogenase: CGC52_02600.
  Succinate semialdehyde <=> Succinate. Succinate semialdehyde + NADP+ + H2O <=> Succinate + NADPH + H+ (R00714, EC 1.2.1.16, 1.2.1.79). Catalysed by succinate-semialdehyde dehydrogenase / glutarate-semialdehyde dehydrogenase: CGC52_02600.
  alpha-D-Glucose 6-phosphate <=> D-Glucose 1-phosphate. D-Glucose 1-phosphate <=> alpha-D-Glucose 6-phosphate (R00959, EC 5.4.2.2). Catalysed by phosphoglucomutase: CGC52_11080.
  L-Arogenate <=> L-Phenylalanine. L-Arogenate <=> L-Phenylalanine + H2O + CO2 (R00691, EC 4.2.1.51). Catalysed by prephenate dehydratase: CGC52_03930.
  Nitrite <=> Ammonia. Ammonia + 2 H2O + 6 Ferricytochrome c <=> Nitrite + 6 Ferrocytochrome c + 6 H+ (R05712, EC 1.7.2.2). Catalysed by nitrite reductase (cytochrome c-552): CGC52_05365; cytochrome c nitrite reductase small subunit: nrfH (CGC52_05370).
  Hexadecanoic acid <=> Palmitoyl-CoA. ATP + Hexadecanoic acid + CoA <=> AMP + Palmitoyl-CoA + Diphosphate (R01280, EC 6.2.1.3). Catalysed by long-chain-fatty-acid---CoA ligase: CGC52_01205, CGC52_10875.
  D-Ribose 5-phosphate <=> 5-Phospho-alpha-D-ribose 1-diphosphate. ATP + D-Ribose 5-phosphate <=> AMP + 5-Phospho-alpha-D-ribose 1-diphosphate (R01049, EC 2.7.6.1). Catalysed by ribose-phosphate pyrophosphokinase: CGC52_06595.
  2-Oxoadipate <=> Glutaryl-CoA. 2-Oxoadipate + CoA + NAD+ <=> Glutaryl-CoA + CO2 + NADH + H+ (R01933, EC 1.2.1.-). Catalysed by dihydrolipoyl dehydrogenase: lpdA; 2-oxoglutarate dehydrogenase E2 component (dihydrolipoamide succinyltransferase): CGC52_09180, CGC52_09430.
  Malonyl-[acyl-carrier protein] + Hexadecanoyl-[acp] <=> 3-Oxostearoyl-[acp]. Hexadecanoyl-[acp] + Malonyl-[acyl-carrier protein] <=> 3-Oxostearoyl-[acp] + Acyl-carrier protein + CO2 (R07762, EC 2.3.1.179). Catalysed by 3-oxoacyl-[acyl-carrier-protein] synthase II: CGC52_03050, fabF.
  3-Oxostearoyl-[acp] <=> (3R)-3-Hydroxyoctadecanoyl-[acyl-carrier protein]. 3-Oxostearoyl-[acp] + NADPH + H+ <=> (3R)-3-Hydroxyoctadecanoyl-[acyl-carrier protein] + NADP+ (R07763, EC 1.1.1.100). Catalysed by 3-oxoacyl-[acyl-carrier protein] reductase: fabG.
  (2E)-Octadecenoyl-[acp] <=> Octadecanoyl-[acyl-carrier protein]. (2E)-Octadecenoyl-[acp] + NADH + H+ <=> Octadecanoyl-[acyl-carrier protein] + NAD+ (R07765, EC 1.3.1.9). Catalysed by enoyl-[acyl-carrier protein] reductase I: CGC52_08565; enoyl-[acyl-carrier protein] reductase II: CGC52_05035.
  CoA <=> Acyl-carrier protein. CoA + Apo-[acyl-carrier protein] <=> Adenosine 3',5'-bisphosphate + Acyl-carrier protein (R01625, EC 2.7.8.-). Catalysed by 4'-phosphopantetheinyl transferase: CGC52_03400.
  Acyl-carrier protein <=> Pantetheine 4'-phosphate. Acyl-carrier protein + H2O <=> Pantetheine 4'-phosphate + Apo-[acyl-carrier protein] (R01623, EC 3.1.4.14). Catalysed by acyl carrier protein phosphodiesterase: CGC52_04215.
  Propanoyl-CoA <=> Propanoyl phosphate. Propanoyl-CoA + Orthophosphate <=> Propanoyl phosphate + CoA (R00921, EC 2.3.1.8). Catalysed by phosphate acetyltransferase: CGC52_10800.
  Propanoyl-CoA <=> 2-Methylacetoacetyl-CoA. Propanoyl-CoA + Acetyl-CoA <=> CoA + 2-Methylacetoacetyl-CoA (R00927, EC 2.3.1.16). Catalysed by acetyl-CoA acyltransferase: CGC52_01195.
  Fumarate <=> L-Aspartate. L-Aspartate <=> Fumarate + Ammonia (R00490, EC 4.3.1.1). Catalysed by aspartate ammonia-lyase: aspA (CGC52_06185).
  L-Glutamate <=> L-Glutamine. L-Glutamine + H2O <=> L-Glutamate + Ammonia (R00256, EC 6.3.5.5). Catalysed by carbamoyl-phosphate synthase large subunit: CGC52_09875; carbamoyl-phosphate synthase small subunit: CGC52_09995.
  L-Glutamate <=> D-Glutamate (R00260, EC 5.1.1.3). Catalysed by glutamate racemase: murI (CGC52_09460).
  L-Glutamate <=> (S)-1-Pyrroline-5-carboxylate. (S)-1-Pyrroline-5-carboxylate + NAD+ + 2 H2O <=> L-Glutamate + NADH + H+ (R00707, EC 1.2.1.88). Catalysed by 1-pyrroline-5-carboxylate dehydrogenase: pruA.
  2-Oxoglutarate <=> L-Glutamate. L-Glutamate + NAD+ + H2O <=> 2-Oxoglutarate + Ammonia + NADH + H+ (R00243, EC 1.4.1.3). Catalysed by glutamate dehydrogenase (NAD(P)+): CGC52_00050.
  (4R)-4-Hydroxy-2-oxoglutarate <=> L-erythro-4-Hydroxyglutamate. L-erythro-4-Hydroxyglutamate + 2-Oxoglutarate <=> (4R)-4-Hydroxy-2-oxoglutarate + L-Glutamate (R05052, EC 2.6.1.1). Catalysed by aspartate aminotransferase: CGC52_10360, CGC52_10415.
  L-erythro-4-Hydroxyglutamate <=> L-1-Pyrroline-3-hydroxy-5-carboxylate. L-1-Pyrroline-3-hydroxy-5-carboxylate + NAD+ + 2 H2O <=> L-erythro-4-Hydroxyglutamate + NADH + H+ (R04444, EC 1.2.1.88). Catalysed by 1-pyrroline-5-carboxylate dehydrogenase: pruA.
  L-erythro-4-Hydroxyglutamate <=> L-1-Pyrroline-3-hydroxy-5-carboxylate. L-1-Pyrroline-3-hydroxy-5-carboxylate + NADP+ + 2 H2O <=> L-erythro-4-Hydroxyglutamate + NADPH + H+ (R04445, EC 1.2.1.88). Catalysed by 1-pyrroline-5-carboxylate dehydrogenase: pruA.
  L-erythro-4-Hydroxyglutamate <=> L-4-Hydroxyglutamate semialdehyde. L-erythro-4-Hydroxyglutamate + NADH + H+ <=> L-4-Hydroxyglutamate semialdehyde + NAD+ + H2O (R05051, EC 1.2.1.88). Catalysed by 1-pyrroline-5-carboxylate dehydrogenase: pruA.
  Glycine <=> L-2-Amino-3-oxobutanoic acid. Acetyl-CoA + Glycine <=> CoA + L-2-Amino-3-oxobutanoic acid (R00371, EC 2.3.1.29). Catalysed by glycine C-acetyltransferase: CGC52_04550, kbl (CGC52_05590).
  Acetate <=> Acetyl adenylate. ATP + Acetate <=> Diphosphate + Acetyl adenylate (R00316, EC 6.2.1.1). Catalysed by acetyl-CoA synthetase: acs.
  Acetyl adenylate <=> Acetyl-CoA. Acetyl adenylate + CoA <=> AMP + Acetyl-CoA (R00236, EC 6.2.1.1). Catalysed by acetyl-CoA synthetase: acs.
  alpha-D-Ribose 1,2-cyclic phosphate 5-phosphate <=> D-Ribose 1,5-bisphosphate. alpha-D-Ribose 1,2-cyclic phosphate 5-phosphate + H2O <=> D-Ribose 1,5-bisphosphate (R10205, EC 3.1.4.55). Catalysed by phosphoribosyl 1,2-cyclic phosphate phosphodiesterase: CGC52_09480.
  Pyruvate <=> Acetyl-CoA. Pyruvate + CoA + NAD+ <=> Acetyl-CoA + CO2 + NADH + H+ (R00209, EC 1.2.1.104). Catalysed by pyruvate dehydrogenase E1 component subunit alpha: pdhA (CGC52_10225); pyruvate dehydrogenase E1 component subunit beta: CGC52_08265; dihydrolipoyl dehydrogenase: lpdA; pyruvate dehydrogenase E2 component (dihydrolipoyllysine-residue acetyltransferase): CGC52_10220.
  Pyruvate <=> Acetyl-CoA. Acetyl-CoA + Formate <=> CoA + Pyruvate (R00212, EC 2.3.1.54). Catalysed by formate C-acetyltransferase: pflB (CGC52_10950).
  Pyruvate <=> L-Cysteine. L-Cysteine + H2O <=> Hydrogen sulfide + Pyruvate + Ammonia (R00782, EC 4.4.1.13). Catalysed by cysteine-S-conjugate beta-lyase: CGC52_09285.
  L-Cystine <=> Thiocysteine. L-Cystine + H2O <=> Pyruvate + Ammonia + Thiocysteine (R02408, EC 4.4.1.13). Catalysed by cysteine-S-conjugate beta-lyase: CGC52_09285.
  L-Cysteate <=> 3-Sulfopyruvate. L-Cysteate + 2-Oxoglutarate <=> 3-Sulfopyruvate + L-Glutamate (R02433, EC 2.6.1.1). Catalysed by aspartate aminotransferase: CGC52_10360, CGC52_10415.
  D-Alanine <=> D-Alanyl-D-alanine. ATP + 2 D-Alanine <=> ADP + Orthophosphate + D-Alanyl-D-alanine (R01150, EC 6.3.2.4). Catalysed by D-alanine-D-alanine ligase: CGC52_00105.
  3-Sulfinylpyruvate <=> 3-Sulfino-L-alanine. 3-Sulfino-L-alanine + 2-Oxoglutarate <=> 3-Sulfinylpyruvate + L-Glutamate (R02619, EC 2.6.1.1). Catalysed by aspartate aminotransferase: CGC52_10360, CGC52_10415.
  L-Cysteine + [Enzyme]-cysteine <=> [Enzyme]-S-sulfanylcysteine. [Enzyme]-cysteine + L-Cysteine <=> [Enzyme]-S-sulfanylcysteine + L-Alanine (R07460, EC 2.8.1.7). Catalysed by cysteine desulfurase: CGC52_02545.
  Mercaptopyruvate <=> L-Cysteine. L-Cysteine + 2-Oxoglutarate <=> Mercaptopyruvate + Glutamate (R00896, EC 2.6.1.1). Catalysed by aspartate aminotransferase: CGC52_10360, CGC52_10415.
  Phosphoenolpyruvate <=> Pyruvate. Nucleoside triphosphate + Pyruvate <=> NDP + Phosphoenolpyruvate (R02320, EC 2.7.1.40). Catalysed by pyruvate kinase: pyk.
  2-Oxoglutarate <=> Succinyl-CoA. 2-Oxoglutarate + CoA + NAD+ <=> Succinyl-CoA + CO2 + NADH + H+ (R08549, EC 1.2.1.105). Catalysed by 2-oxoglutarate dehydrogenase E1 component: CGC52_09410; dihydrolipoyl dehydrogenase: lpdA; 2-oxoglutarate dehydrogenase E2 component (dihydrolipoamide succinyltransferase): CGC52_09180, CGC52_09430.
  (9Z,12Z,15Z)-Octadecatrienoic acid <=> Phosphatidylcholine. Phosphatidylcholine + H2O <=> 1-Acyl-sn-glycero-3-phosphocholine + (9Z,12Z,15Z)-Octadecatrienoic acid (R07859, EC 3.1.1.4). Catalysed by phospholipase A1/A2: CGC52_02995.
  (9Z,12Z,15Z)-Octadecatrienoic acid <=> Phosphatidylcholine. Phosphatidylcholine + H2O <=> 2-Acyl-sn-glycero-3-phosphocholine + (9Z,12Z,15Z)-Octadecatrienoic acid (R07860, EC 3.1.1.32). Catalysed by phospholipase A1/A2: CGC52_02995.
  Itaconate <=> Itaconyl-CoA. ATP + Itaconate + CoA <=> ADP + Orthophosphate + Itaconyl-CoA (R02404, EC 6.2.1.5). Catalysed by succinyl-CoA synthetase alpha subunit: CGC52_00775; succinyl-CoA synthetase beta subunit: CGC52_02275.
  Glycerone phosphate <=> Methylglyoxal. Glycerone phosphate <=> Methylglyoxal + Orthophosphate (R01016, EC 4.2.3.3). Catalysed by methylglyoxal synthase: CGC52_04995.
  GTP <=> Guanosine 3'-diphosphate 5'-triphosphate. ATP + GTP <=> AMP + Guanosine 3'-diphosphate 5'-triphosphate (R00429, EC 2.7.6.5). Catalysed by GTP diphosphokinase / guanosine-3',5'-bis(diphosphate) 3'-diphosphatase: CGC52_01350.
  Guanosine 3'-diphosphate 5'-triphosphate <=> Guanosine 3',5'-bis(diphosphate). Guanosine 3'-diphosphate 5'-triphosphate + H2O <=> Guanosine 3',5'-bis(diphosphate) + Orthophosphate (R03409, EC 3.6.1.11, 3.6.1.40). Catalysed by exopolyphosphatase / guanosine-5'-triphosphate,3'-diphosphate pyrophosphatase: CGC52_04405.
  Guanosine 3',5'-bis(diphosphate) <=> GDP. Guanosine 3',5'-bis(diphosphate) + H2O <=> GDP + Diphosphate (R00336, EC 3.1.7.2). Catalysed by GTP diphosphokinase / guanosine-3',5'-bis(diphosphate) 3'-diphosphatase: CGC52_01350.
  GDP <=> GTP. GTP + Pyruvate <=> GDP + Phosphoenolpyruvate (R00430, EC 2.7.1.40). Catalysed by pyruvate kinase: pyk.
  Xanthosine 5'-phosphate <=> Xanthosine. Xanthosine 5'-phosphate + H2O <=> Xanthosine + Orthophosphate (R02719, EC 3.1.3.5). Catalysed by 5'-nucleotidase: CGC52_01215; 5'/3'-nucleotidase: CGC52_10210.
  Xanthosine <=> Xanthine. Xanthosine + Orthophosphate <=> Xanthine + alpha-D-Ribose 1-phosphate (R02297, EC 2.4.2.1). Catalysed by purine-nucleoside phosphorylase: CGC52_10325.
  dGTP <=> dGMP. dGTP + H2O <=> dGMP + Diphosphate (R01855, EC 3.6.1.-). Catalysed by XTP/dITP diphosphohydrolase: CGC52_01960.
  dGTP <=> Deoxyguanosine. dGTP + H2O <=> Deoxyguanosine + Triphosphate (R01856, EC 3.1.5.1). Catalysed by dGTPase: CGC52_08555.
  Deoxyguanosine <=> dGMP. dGMP + H2O <=> Deoxyguanosine + Orthophosphate (R01968, EC 3.1.3.5). Catalysed by 5'-nucleotidase: CGC52_01215; 5'/3'-nucleotidase: CGC52_10210.
  Deoxyguanosine <=> Guanine. Deoxyguanosine + Orthophosphate <=> Guanine + 2-Deoxy-D-ribose 1-phosphate (R01969, EC 2.4.2.1). Catalysed by purine-nucleoside phosphorylase: CGC52_10325.
  GTP <=> dGTP. GTP + Formate <=> dGTP + CO2 + H2O (R11633, EC 1.1.98.6). Catalysed by ribonucleoside-triphosphate reductase (formate): nrdD (CGC52_07615).
  Dihydrofolate <=> Folate. Dihydrofolate + NAD+ <=> Folate + NADH + H+ (R02235, EC 1.5.1.3). Catalysed by dihydrofolate reductase: CGC52_03935.
  Folate <=> Tetrahydrofolate. Tetrahydrofolate + 2 NAD+ <=> Folate + 2 NADH + 2 H+ (R00937, EC 1.5.1.3). Catalysed by dihydrofolate reductase: CGC52_03935.
  Folinic acid <=> 5,10-Methenyltetrahydrofolate. ATP + Folinic acid + H+ <=> ADP + Orthophosphate + 5,10-Methenyltetrahydrofolate (R02301, EC 6.3.3.2). Catalysed by 5-formyltetrahydrofolate cyclo-ligase: CGC52_09475.
  Tetrahydrofolate <=> 10-Formyltetrahydrofolate. L-Methionyl-tRNA + 10-Formyltetrahydrofolate <=> Tetrahydrofolate + N-Formylmethionyl-tRNA (R03940, EC 2.1.2.9). Catalysed by methionyl-tRNA formyltransferase: CGC52_02195.
  Tetrahydrofolate <=> 5,10-Methenyltetrahydrofolate. 5'-Phosphoribosylglycinamide + 5,10-Methenyltetrahydrofolate + H2O <=> 5'-Phosphoribosyl-N-formylglycinamide + Tetrahydrofolate (R04326, EC 2.1.2.2). Catalysed by phosphoribosylglycinamide formyltransferase 1: CGC52_09350.
  Folate <=> Tetrahydrofolate. Tetrahydrofolate + 2 NADP+ <=> Folate + 2 NADPH + 2 H+ (R00940, EC 1.5.1.3). Catalysed by dihydrofolate reductase: CGC52_03935.
  Dihydrofolate <=> Folate. Dihydrofolate + NADP+ <=> Folate + NADPH + H+ (R02236, EC 1.5.1.3). Catalysed by dihydrofolate reductase: CGC52_03935.
  L-Methionine <=> Methanethiol. O-Acetyl-L-homoserine + Methanethiol <=> L-Methionine + Acetate (R00651, EC 2.5.1.49). Catalysed by O-acetylhomoserine (thiol)-lyase: CGC52_03665.
  Thiosulfate <=> Sulfite. Thiosulfate + Cyanide ion <=> Sulfite + Thiocyanate (R01931, EC 2.8.1.1). Catalysed by thiosulfate sulfurtransferase: CGC52_04425.
  Adenosine <=> Adenine. Adenosine + Orthophosphate <=> Adenine + alpha-D-Ribose 1-phosphate (R01561, EC 2.4.2.1). Catalysed by purine-nucleoside phosphorylase: CGC52_10325.
  AMP <=> Adenine. AMP + Diphosphate <=> Adenine + 5-Phospho-alpha-D-ribose 1-diphosphate (R00190, EC 2.4.2.7). Catalysed by adenine phosphoribosyltransferase: CGC52_07705.
  dATP <=> dADP. dATP + Pyruvate <=> dADP + Phosphoenolpyruvate (R01138, EC 2.7.1.40). Catalysed by pyruvate kinase: pyk.
  dADP <=> dAMP. ATP + dAMP <=> ADP + dADP (R01547, EC 2.7.4.3). Catalysed by adenylate kinase: CGC52_07015.
  dAMP <=> Deoxyadenosine. dAMP + H2O <=> Deoxyadenosine + Orthophosphate (R02088, EC 3.1.3.5). Catalysed by 5'-nucleotidase: CGC52_01215; 5'/3'-nucleotidase: CGC52_10210.
  Deoxyadenosine <=> Adenine. Deoxyadenosine + Orthophosphate <=> Adenine + 2-Deoxy-D-ribose 1-phosphate (R02557, EC 2.4.2.1). Catalysed by purine-nucleoside phosphorylase: CGC52_10325.
  dAMP <=> Deoxyadenosine. ATP + Deoxyadenosine <=> ADP + dAMP (R02089, EC 2.7.1.76). Catalysed by deoxyadenosine/deoxycytidine kinase: CGC52_02320.
  ATP <=> dATP. ATP + Formate <=> dATP + CO2 + H2O (R11634, EC 1.1.98.6). Catalysed by ribonucleoside-triphosphate reductase (formate): nrdD.
  L-Methionine <=> L-Methionine S-oxide. L-Methionine + Thioredoxin disulfide + H2O <=> L-Methionine S-oxide + Thioredoxin (R02025, EC 1.8.4.14). Catalysed by L-methionine (R)-S-oxide reductase: CGC52_06130.
  1-(5'-Phosphoribosyl)-5-amino-4-imidazolecarboxamide <=> 5-Amino-4-imidazolecarboxyamide. 1-(5'-Phosphoribosyl)-5-amino-4-imidazolecarboxamide + Diphosphate <=> 5-Amino-4-imidazolecarboxyamide + 5-Phospho-alpha-D-ribose 1-diphosphate (R04378, EC 2.4.2.7). Catalysed by adenine phosphoribosyltransferase: CGC52_07705.
  Hypoxanthine <=> Deoxyinosine. Deoxyinosine + Orthophosphate <=> Hypoxanthine + 2-Deoxy-D-ribose 1-phosphate (R02748, EC 2.4.2.1). Catalysed by purine-nucleoside phosphorylase: CGC52_10325.
  Dimethylallyl diphosphate <=> tRNA containing 6-isopentenyladenosine. Dimethylallyl diphosphate + tRNA adenine <=> Diphosphate + tRNA containing 6-isopentenyladenosine (R01122, EC 2.5.1.75). Catalysed by tRNA dimethylallyltransferase: CGC52_00560.
  2-Oxobutanoate <=> Propanoyl-CoA. 2-Oxobutanoate + CoA <=> Propanoyl-CoA + Formate (R06987, EC 2.3.1.54). Catalysed by formate C-acetyltransferase: pflB.
  D-Fructose 1-phosphate <=> Glycerone phosphate. D-Fructose 1-phosphate <=> Glycerone phosphate + D-Glyceraldehyde (R02568, EC 4.1.2.13). Catalysed by fructose-bisphosphate aldolase, class II: CGC52_00420.
  alpha-D-Glucose <=> beta-D-Glucose (R01602, EC 5.1.3.3). Catalysed by aldose 1-epimerase: CGC52_00665.
  alpha-D-Glucose <=> Dextrin. Dextrin + H2O <=> D-Glucose + Dextrin (R01791, EC 3.2.1.3). Catalysed by glucan 1,4-alpha-glucosidase: CGC52_05670.
  CTP <=> CMP. CTP + H2O <=> CMP + Diphosphate (R00515, EC 3.6.1.-). Catalysed by nucleoside triphosphate pyrophosphatase: maf (CGC52_03945).
  CMP <=> Cytidine. CMP + H2O <=> Cytidine + Orthophosphate (R00511, EC 3.1.3.5). Catalysed by 5'-nucleotidase: CGC52_01215; 5'/3'-nucleotidase: CGC52_10210.
  Cytidine <=> Uridine. Cytidine + H2O <=> Uridine + Ammonia (R01878, EC 3.5.4.5). Catalysed by cytidine deaminase: cdd (CGC52_06440).
  CMP <=> Cytidine. ATP + Cytidine <=> ADP + CMP (R00513, EC 2.7.1.48). Catalysed by uridine kinase: CGC52_00820.
  CMP <=> Cytidine. UTP + Cytidine <=> UDP + CMP (R00516). Catalysed by uridine kinase: CGC52_00820.
  CMP <=> Cytidine. GTP + Cytidine <=> GDP + CMP (R00517, EC 2.7.1.48). Catalysed by uridine kinase: CGC52_00820.
  CMP <=> Cytidine. dATP + Cytidine <=> dADP + CMP (R01548). Catalysed by uridine kinase: CGC52_00820.
  CMP <=> Cytidine. dGTP + Cytidine <=> dGDP + CMP (R02091). Catalysed by uridine kinase: CGC52_00820.
  CMP <=> Cytidine. dCTP + Cytidine <=> dCDP + CMP (R02371). Catalysed by uridine kinase: CGC52_00820.
  CMP <=> Cytidine. dUTP + Cytidine <=> dUDP + CMP (R02372). Catalysed by uridine kinase: CGC52_00820.
  CDP <=> CMP. ATP + CMP <=> ADP + CDP (R00512, EC 2.7.4.25). Catalysed by CMP/dCMP kinase: CGC52_02070.
  dUMP <=> dCMP. dCMP + H2O <=> dUMP + Ammonia (R01663, EC 3.5.4.12). Catalysed by dCMP deaminase: CGC52_08840.
  dUTP <=> UTP. UTP + Formate <=> dUTP + CO2 + H2O (R11635, EC 1.1.98.6). Catalysed by ribonucleoside-triphosphate reductase (formate): nrdD.
  CTP <=> dCTP. CTP + Formate <=> dCTP + CO2 + H2O (R11636, EC 1.1.98.6). Catalysed by ribonucleoside-triphosphate reductase (formate): nrdD.
  L-Serine <=> Dehydroalanine. L-Serine <=> Dehydroalanine + H2O (R00590, EC 4.3.1.17). Catalysed by L-serine dehydratase: CGC52_00870.
  L-Serine <=> L-Cysteine. L-Serine + Hydrogen sulfide <=> L-Cysteine + H2O (R00891, EC 4.2.1.22). Catalysed by cystathionine beta-synthase: CGC52_04540.
  L-Serine <=> 5,10-Methylenetetrahydromethanopterin. L-Serine + 5,6,7,8-Tetrahydromethanopterin <=> 5,10-Methylenetetrahydromethanopterin + Glycine + H2O (R09099, EC 2.1.2.1). Catalysed by glycine hydroxymethyltransferase: glyA.
  N-Acetyl-D-glucosamine <=> N-Acetyl-D-mannosamine (R01207, EC 5.1.3.8). Catalysed by N-acylglucosamine 2-epimerase: CGC52_04650.
  Chitobiose <=> N-Acetyl-D-glucosamine. Chitobiose + H2O <=> 2 N-Acetyl-D-glucosamine (R00022, EC 3.2.1.52). Catalysed by beta-N-acetylhexosaminidase: CGC52_09680; hexosaminidase: CGC52_03390, CGC52_04120, CGC52_05595, CGC52_08805.
  Uroporphyrinogen I <=> Coproporphyrinogen I. Uroporphyrinogen I <=> Coproporphyrinogen I + 4 CO2 (R04972, EC 4.1.1.37). Catalysed by uroporphyrinogen decarboxylase: hemE.
  alpha-D-Ribose 1-phosphate <=> D-Ribose 5-phosphate (R01057, EC 5.4.2.2). Catalysed by phosphoglucomutase: CGC52_11080.
  UMP <=> UTP. UTP + H2O <=> UMP + Diphosphate (R00662, EC 3.6.1.-). Catalysed by nucleoside triphosphate pyrophosphatase: maf.
  UMP <=> Uridine. UMP + H2O <=> Uridine + Orthophosphate (R00963, EC 3.1.3.5). Catalysed by 5'-nucleotidase: CGC52_01215; 5'/3'-nucleotidase: CGC52_10210.
  UMP <=> Uracil. UMP + Diphosphate <=> Uracil + 5-Phospho-alpha-D-ribose 1-diphosphate (R00966, EC 2.4.2.9). Catalysed by uracil phosphoribosyltransferase: CGC52_04030; pyrimidine operon attenuation protein / uracil phosphoribosyltransferase: CGC52_02025, CGC52_08670.
  UMP <=> Uridine. UTP + Uridine <=> UDP + UMP (R00967). Catalysed by uridine kinase: CGC52_00820.
  UMP <=> Uridine. GTP + Uridine <=> GDP + UMP (R00968, EC 2.7.1.48). Catalysed by uridine kinase: CGC52_00820.
  UMP <=> Uridine. ITP + Uridine <=> IDP + UMP (R00970). Catalysed by uridine kinase: CGC52_00820.
  UMP <=> Uridine. dGTP + Uridine <=> dGDP + UMP (R01880). Catalysed by uridine kinase: CGC52_00820.
  UMP <=> Uridine. dTTP + Uridine <=> dTDP + UMP (R02097). Catalysed by uridine kinase: CGC52_00820.
  UMP <=> Uridine. dCTP + Uridine <=> dCDP + UMP (R02327). Catalysed by uridine kinase: CGC52_00820.
  UMP <=> Uridine. dUTP + Uridine <=> dUDP + UMP (R02332). Catalysed by uridine kinase: CGC52_00820.
  Thiamin diphosphate <=> Thiamin monophosphate. Thiamin diphosphate + H2O <=> Thiamin monophosphate + Orthophosphate (R00615, EC 3.6.1.-). Catalysed by ribosome biogenesis GTPase / thiamine phosphate phosphatase: rsgA.
  Thiamin diphosphate <=> Thiamin triphosphate. Thiamin diphosphate + ADP <=> Thiamin triphosphate + AMP (R11319, EC 2.7.4.3). Catalysed by adenylate kinase: CGC52_07015.
  2-Polyprenyl-6-methoxy-1,4-benzoquinone <=> 2-Polyprenyl-3-methyl-6-methoxy-1,4-benzoquinone. 2-Polyprenyl-6-methoxy-1,4-benzoquinone + S-Adenosyl-L-methionine <=> 2-Polyprenyl-3-methyl-6-methoxy-1,4-benzoquinone + S-Adenosyl-L-homocysteine (R08774). Catalysed by demethylmenaquinone methyltransferase / 2-methoxy-6-polyprenyl-1,4-benzoquinol methylase: CGC52_08355.
  meso-2,6-Diaminoheptanedioate <=> UDP-N-acetylmuramoyl-L-alanyl-gamma-D-glutamyl-meso-2,6-diaminopimelate. ATP + UDP-N-acetylmuramoyl-L-alanyl-D-glutamate + meso-2,6-Diaminoheptanedioate <=> ADP + Orthophosphate + UDP-N-acetylmuramoyl-L-alanyl-gamma-D-glutamyl-meso-2,6-diaminopimelate (R02788, EC 6.3.2.13). Catalysed by UDP-N-acetylmuramoyl-L-alanyl-D-glutamate--2,6-diaminopimelate ligase: CGC52_05880.
  UDP-N-acetylmuramoyl-L-alanyl-gamma-D-glutamyl-meso-2,6-diaminopimelate <=> UDP-N-acetylmuramoyl-L-alanyl-D-glutamyl-6-carboxy-L-lysyl-D-alanyl-D-alanine. ATP + UDP-N-acetylmuramoyl-L-alanyl-gamma-D-glutamyl-meso-2,6-diaminopimelate + D-Alanyl-D-alanine <=> ADP + Orthophosphate + UDP-N-acetylmuramoyl-L-alanyl-D-glutamyl-6-carboxy-L-lysyl-D-alanyl-D-alanine (R04617, EC 6.3.2.10). Catalysed by UDP-N-acetylmuramoyl-tripeptide--D-alanyl-D-alanine ligase: CGC52_04110.
  UDP-N-acetylmuramoyl-L-alanyl-D-glutamyl-6-carboxy-L-lysyl-D-alanyl-D-alanine <=> Undecaprenyl-diphospho-N-acetylmuramoyl-L-alanyl-D-glutamyl-meso-2,6-diaminopimeloyl-D-alanyl-D-alanine. UDP-N-acetylmuramoyl-L-alanyl-D-glutamyl-6-carboxy-L-lysyl-D-alanyl-D-alanine + di-trans,poly-cis-Undecaprenyl phosphate <=> UMP + Undecaprenyl-diphospho-N-acetylmuramoyl-L-alanyl-D-glutamyl-meso-2,6-diaminopimeloyl-D-alanyl-D-alanine (R05630, EC 2.7.8.13). Catalysed by phospho-N-acetylmuramoyl-pentapeptide-transferase: CGC52_05900.
